One subsystem of iMR1_799_xml (uditakankananonononono/mega27-02-virtual-cell), a genome-scale metabolic model of Shewanella oneidensis MR-1: 28 reactions and 28 genes.

- L-Aspartate + GTP + IMP → N6-(1,2-Dicarboxyethyl)-AMP + GDP + 2 H+ + Phosphate in the cytosol. adenylosuccinate synthetase (EC 6.3.4.4), encoded by SO3937 or SO1258.
- N6-(1,2-Dicarboxyethyl)-AMP ⇌ AMP + Fumarate in the cytosol. adenylsuccinate lyase, encoded by SO2635.
- (S)-2-[5-Amino-1-(5-phospho-D-ribosyl)imidazole-4-carboxamido]succinate ⇌ 5-Amino-1-(5-Phospho-D-ribosyl)imidazole-4-carboxamide + Fumarate in the cytosol. adenylosuccinate lyase, encoded by SO2635.
- 10-Formyltetrahydrofolate + 5-Amino-1-(5-Phospho-D-ribosyl)imidazole-4-carboxamide ⇌ 5-Formamido-1-(5-phospho-D-ribosyl)imidazole-4-carboxamide + 5,6,7,8-Tetrahydrofolate in the cytosol. phosphoribosylaminoimidazolecarboxamide formyltransferase (EC 2.1.2.3), encoded by SO0442.
- H2O + IMP ⇌ 5-Formamido-1-(5-phospho-D-ribosyl)imidazole-4-carboxamide in the cytosol. IMP cyclohydrolase (EC 2.1.2.3, 3.5.4.10), encoded by SO0442.
- 10-Formyltetrahydrofolate + N1-(5-Phospho-D-ribosyl)glycinamide ⇌ N2-Formyl-N1-(5-phospho-D-ribosyl)glycinamide + H+ + 5,6,7,8-Tetrahydrofolate in the cytosol. phosphoribosylglycinamide formyltransferase (EC 2.1.2.2), encoded by SO2761.
- ATP + N2-Formyl-N1-(5-phospho-D-ribosyl)glycinamide + L-Glutamine + H2O → ADP + 2-(Formamido)-N1-(5-phospho-D-ribosyl)acetamidine + L-Glutamate + 2 H+ + Phosphate in the cytosol. phosphoribosylformylglycinamidine synthase (EC 6.3.5.3), encoded by SO3287.
- ATP + 2-(Formamido)-N1-(5-phospho-D-ribosyl)acetamidine → ADP + 5-amino-1-(5-phospho-D-ribosyl)imidazole + H+ + Phosphate in the cytosol. phosphoribosylaminoimidazole synthetase (EC 6.3.3.1), encoded by SO2760.
- 5-amino-1-(5-phospho-D-ribosyl)imidazole + ATP + Bicarbonate → 5-phosphoribosyl-5-carboxyaminoimidazole + ADP + H+ + Phosphate in the cytosol. phosphoribosylaminoimidazole carboxylase (EC 6.3.4.18), encoded by SO3555.
- 5-amino-1-(5-phospho-D-ribosyl)imidazole-4-carboxylate ⇌ 5-phosphoribosyl-5-carboxyaminoimidazole in the cytosol. phosphoribosylaminoimidazole carboxylase (mutase rxn) (EC 5.4.99.18), encoded by SO3554.
- L-Aspartate + Carbamoyl phosphate → N-Carbamoyl-L-aspartate + H+ + Phosphate in the cytosol. aspartate carbamoyltransferase (EC 2.1.3.2), encoded by SO1301.
- (S)-Dihydroorotate + H2O ⇌ N-Carbamoyl-L-aspartate + H+ in the cytosol. dihydroorotase (EC 3.5.2.3), encoded by SO3695.
- Cytosine + H+ + H2O → Ammonium + Uracil in the cytosol. Cytosine deaminase (EC 3.5.4.1), encoded by SO1397.
- alpha-D-Ribose 5-phosphate + Uracil → H2O + Pseudouridine 5'-phosphate in the cytosol. pseudouridylate synthase, encoded by SO3579 and SO3068 and SO2937 and SO2784.
- ATP + L-Glutamine + H2O + UTP → ADP + CTP + L-Glutamate + 2 H+ + Phosphate in the cytosol. CTP synthase (glutamine) (EC 6.3.4.2), encoded by SO3441.
- (S)-Dihydroorotate + Ubiquinone-8 → Orotate + Ubiquinol-8 in the cytosol. dihydoorotic acid dehydrogenase (quinone8), encoded by SO2592.
- Orotidine 5'-phosphate + Diphosphate ⇌ Orotate + 5-Phospho-alpha-D-ribose 1-diphosphate in the cytosol. orotate phosphoribosyltransferase (EC 2.4.2.10), encoded by SO4255.
- L-Glutamine + H2O + 5-Phospho-alpha-D-ribose 1-diphosphate → L-Glutamate + Diphosphate + 5-Phospho-beta-D-ribosylamine in the cytosol. glutamine phosphoribosyldiphosphate amidotransferase (EC 2.4.2.14), encoded by SO3064.
- ATP + Glycine + 5-Phospho-beta-D-ribosylamine → ADP + N1-(5-Phospho-D-ribosyl)glycinamide + H+ + Phosphate in the cytosol. phosphoribosylglycinamide synthetase, encoded by SO0441.
- ATP + Formate + N1-(5-Phospho-D-ribosyl)glycinamide → ADP + N2-Formyl-N1-(5-phospho-D-ribosyl)glycinamide + H+ + Phosphate in the cytosol. Phosphoribosylglycinamide formyltransferase 2 (EC 2.1.2, 2.1.2.-), encoded by SO3613.
- (S)-Dihydroorotate + Menaquinone 7 → Menaquinol 7 + Orotate in the cytosol. dihydroorotate dehydrogenase, encoded by SO2592.
- (S)-Dihydroorotate + methylmenaquinone 7 → methymenaquinol 7 + Orotate in the cytosol. dihydroorotate dehydrogenase, encoded by SO2592.
- Guanosine 3'-diphosphate 5'-triphosphate + H2O ⇌ Guanosine 3',5'-bis(diphosphate) + H+ + Phosphate in the cytosol. guanosine pentaphosphatase, encoded by SO0408.
- Guanosine 3',5'-bis(diphosphate) + H2O → GDP + Diphosphate in the cytosol. guanosine-3',5'-bis(diphosphate) 3'-diphosphatase, encoded by SO0359.
- H2O + IMP + NAD+ → H+ + NADH + Xanthosine 5'-phosphate in the cytosol. IMP dehydrogenase (EC 1.1.1.205), encoded by SO3293.
- ATP + L-Glutamine + H2O + Xanthosine 5'-phosphate → AMP + L-Glutamate + GMP + 2 H+ + Diphosphate in the cytosol. GMP synthase (glutamine-hydrolysing) (EC 6.3.5.2), encoded by SO3292.
- H+ + Orotidine 5'-phosphate → CO2 + UMP in the cytosol. orotidine-5'-phosphate decarboxylase (EC 4.1.1.23), encoded by SO2398.
- 5-amino-1-(5-phospho-D-ribosyl)imidazole-4-carboxylate + L-Aspartate + ATP ⇌ (S)-2-[5-Amino-1-(5-phospho-D-ribosyl)imidazole-4-carboxamido]succinate + ADP + H+ + Phosphate in the cytosol. phosphoribosylaminoimidazolesuccinocarboxamide synthase, encoded by SO4066.

Genes: SO2635, SO3937, SO1258, SO0442, SO3555, SO3554, SO1301, SO1397, SO3441, SO2592, SO3695, SO0408, SO0359, SO2761, SO3613, SO3064, SO3292, SO3293, SO2398, SO4255, SO0441, SO2760, SO4066, SO3287, SO3579, SO3068, SO2937, SO2784

Subsystem: "Purine and Pyrimidine Biosynthesis"